Model Exported from COBRA Toolbox (emilpaulitz/PCM): MetaCyc:photorespiration III
Organism: Arabidopsis thaliana
4 reactions and 8 genes.

1. RuBisCO (RBO_h), EC 4.1.1.39
   O2, oxygen + Ribulose 1,5-bisphosphate + 3 rubisco carboxylation/oxygenation constraint -> 2 H+, proton + 3-Phosphoglycerate + 2-Phosphoglycolate  (chloroplast)
   Genes: ((lcl_NC_011032.1_prot_YP_002000495.1_29 or lcl_NC_016133.3_prot_XP_024317467.1_3604) and RBCS1A [At1g67090]) or ((lcl_NC_011032.1_prot_YP_002000495.1_29 or lcl_NC_016133.3_prot_XP_024317467.1_3604) and RBCS3B [At5g38410]) or ((lcl_NC_011032.1_prot_YP_002000495.1_29 or lcl_NC_016133.3_prot_XP_024317467.1_3604) and RBCS2B [At5g38420]) or ((lcl_NC_011032.1_prot_YP_002000495.1_29 or lcl_NC_016133.3_prot_XP_024317467.1_3604) and RBCS1B [At5g38430])
   Rhea 36631, 36632; KEGG R03140; MetaNetX MNXR191183

2. 2-phosphoglycolate phosphohydrolase (R01334), EC 3.1.3.18
   H2O, water + 2-Phosphoglycolate -> Orthophosphate + Glycolate  (chloroplast)
   Genes: LOC100836828 or lcl_NC_016135.3_prot_XP_003580034.1_1678
   Rhea 14369, 14370; KEGG R01334; MetaNetX MNXR102543

3. D-glycerate:NAD+ 2-oxidoreductase (R01388), EC 1.1.1.26, 1.1.1.29, 1.1.1.81
   NADH + Hydroxypyruvate -> NAD+ + Glycerate  (chloroplast)
   Rhea 17905, 17906; KEGG R01388; MetaNetX MNXR100325
   Note: Imported from aragem model, gpr from Uniprot

4. GCEA kinase (GCEAK_h), EC 2.7.1.31
   Adenosine 5-triphosphate + Glycerate -> Adenosine 5-diphosphate + H+, proton + 3-Phosphoglycerate  (chloroplast)
   Rhea 23516, 23517; KEGG R01514; MetaNetX MNXR100328

Genes: LOC100836828, lcl_NC_016135.3_prot_XP_003580034.1_1678, lcl_NC_011032.1_prot_YP_002000495.1_29, lcl_NC_016133.3_prot_XP_024317467.1_3604, RBCS1A, RBCS3B, RBCS2B, RBCS1B